78343.0 (lanl/friendlyNets): Phenylalanine, tyrosine and tryptophan biosynthesis
Organism: Bifidobacterium boum
17 reactions and 15 genes.
The model file names no subsystems; reactions are grouped by the subsystem or pathway that their identifiers have in BiGG, VMH, KEGG or MetaCyc, so a group may be only a fragment of its pathway.

1. (1S,2R)-1-C-(indol-3-yl)glycerol 3-phosphate D-glyceraldehyde-3-phosphate-lyase, EC 4.1.2.8, 4.2.1.20
   Indoleglycerol phosphate <=> Glyceraldehyde3-phosphate + indol  (cytosol)
   Genes: KFI49218.1 and KFI49217.1

2. L-serine hydro-lyase (adding indole; L-tryptophan-forming), EC 4.2.1.122, 4.2.1.20
   L-Serine + indol => L-Tryptophan + H2O  (cytosol)
   Genes: KFI49218.1 and KFI49217.1

3. L-arogenate:NADP+ oxidoreductase, EC 1.3.1.78, 1.3.1.79
   Pretyrosine + NADP => L-Tyrosine + NADPH + CO2  (cytosol)
   Genes: KFI48436.1

4. ATP:shikimate 3-phosphotransferase, EC 2.7.1.71
   Shikimate + ATP => 3-phosphoshikimate + ADP + H+  (cytosol)
   Genes: KFI49274.1

5. Phosphoenolpyruvate:3-phosphoshikimate 5-O-(1-carboxyvinyl)-transferase, EC 2.5.1.19
   Phosphoenolpyruvate + 3-phosphoshikimate <=> Phosphate + 5-O--1-Carboxyvinyl-3-phosphoshikimate  (cytosol)
   Genes: KFI48179.1

6. 5-O-(1-Carboxyvinyl)-3-phosphoshikimate phosphate-lyase (chorismate-forming), EC 4.2.3.5
   5-O--1-Carboxyvinyl-3-phosphoshikimate => Phosphate + Chorismate  (cytosol)
   Genes: KFI49275.1

7. Chorismate pyruvate-lyase (amino-accepting), EC 4.1.3.27
   L-Glutamine + Chorismate => Anthranilate + Pyruvate + L-Glutamate + H+  (cytosol)
   Genes: KFI49219.1 and KFI47167.1

8. N-(5-Phospho-D-ribosyl)anthranilate:pyrophosphate phosphoribosyl-transferase, EC 2.4.2.18
   Anthranilate + PRPP => N-5-phosphoribosyl-anthranilate + PPi + H+  (cytosol)
   Genes: KFI48363.1

9. Chorismate pyruvatemutase, EC 5.4.99.5
   Chorismate => Prephenate  (cytosol)
   Genes: KFI48437.1 or KFI45350.1

10. Prephenate:NAD+ oxidoreductase(decarboxylating), EC 1.3.1.12
   Prephenate + NAD => p-hydroxyphenylpyruvate + NADH + CO2  (cytosol)
   Genes: KFI48179.1

11. prephenate hydro-lyase (decarboxylating; phenylpyruvate-forming), EC 4.2.1.51, 4.2.1.91
   H+ + Prephenate => Phenylpyruvate + H2O + CO2  (cytosol)
   Genes: KFI45350.1 or KFI48437.1

12. chorismate pyruvate-lyase (amino-accepting; anthranilate-forming), EC 4.1.3.27
   NH3 + Chorismate => H2O + Pyruvate + H+ + Anthranilate  (cytosol)
   Genes: KFI49219.1 and KFI47167.1

13. Shikimate:NADP+ 3-oxidoreductase, EC 1.1.1.25, 1.1.1.282
   NADP + Shikimate <=> 3-Dehydroshikimate + NADPH + H+  (cytosol)
   Genes: KFI49165.1

14. Phosphoenolpyruvate:D-erythrose-4-phosphate C-(1-carboxyvinyl)transferase (phosphate hydrolysing, 2-carboxy-2-oxoethyl-forming), EC 2.5.1.54, 4.1.2.15
   H2O + Phosphoenolpyruvate + D-Erythrose4-phosphate => Phosphate + DAHP  (cytosol)
   Genes: KFI46473.1 or KFI46474.1

15. 2-Dehydro-3-deoxy-D-arabino-heptonate 7-phosphate phosphate-lyase (cyclyzing), EC 4.2.3.4
   DAHP => 5-Dehydroquinate + Phosphate  (cytosol)
   Genes: KFI49274.1

16. 3-Dehydroquinate hydro-lyase, EC 4.2.1.10
   5-Dehydroquinate => H2O + 3-Dehydroshikimate  (cytosol)
   Genes: KFI49273.1

17. L-arogenate:NAD+ oxidoreductase, EC 1.3.1.43, 1.3.1.79
   NAD + Pretyrosine => NADH + CO2 + L-Tyrosine  (cytosol)
   Genes: KFI48436.1